Cardiolipin Biosynthesis CL(a-13:0/a-25:0/a-15:0/i-12:0)[rac] (SMP0371368)

Organism: Homo sapiens
Category: Metabolite Pathway / Metabolic

Description:
Cardiolipin (CL) is an important component of the inner mitochondrial membrane where it constitutes about 20% of the total lipid composition. It is essential for the optimal function of numerous enzymes that are involved in mitochondrial energy metabolism (Wikipedia). Cardiolipin biosynthesis occurs mainly in the mitochondria, but there also exists an alternative synthesis route for CDP-diacylglycerol that takes place in the endoplasmic reticulum. This second route may supplement this pathway. All membrane-localized enzymes are coloured dark green in the image. First, dihydroxyacetone phosphate (or glycerone phosphate) from glycolysis is used by the cytosolic enzyme glycerol-3-phosphate dehydrogenase [NAD(+)] to synthesize sn-glycerol 3-phosphate. Second, the mitochondrial outer membrane enzyme glycerol-3-phosphate acyltransferase esterifies an acyl-group to the sn-1 position of sn-glycerol 3-phosphate to form 1-acyl-sn-glycerol 3-phosphate (lysophosphatidic acid or LPA). Third, the enzyme 1-acyl-sn-glycerol-3-phosphate acyltransferase converts LPA into phosphatidic acid (PA or 1,2-diacyl-sn-glycerol 3-phosphate) by esterifying an acyl-group to the sn-2 position of the glycerol backbone. PA is then transferred to the inner mitochondrial membrane to continue cardiolipin synthesis. Fourth, magnesium-dependent phosphatidate cytidylyltransferase catalyzes the conversion of PA into CDP-diacylglycerol. Fifth, CDP-diacylglycerol--glycerol-3-phosphate 3-phosphatidyltransferase synthesizes phosphatidylglycerophosphate (PGP). Sixth, phosphatidylglycerophosphatase and protein-tyrosine phosphatase dephosphorylates PGP to form phosphatidylglycerol (PG). Last, cardiolipin synthase catalyzes the synthesis of cardiolipin by transferring a phosphatidyl group from a second CDP-diacylglycerol to PG. It requires a divalent metal cation cofactor.

Proteins:
Glycerol-3-phosphate dehydrogenase [NAD(+)], cytoplasmic (GPD1, P21695); 1-Acyl-sn-glycerol-3-phosphate acyltransferase epsilon (AGPAT5, Q9NUQ2); Phosphatidate cytidylyltransferase 2 (CDS2, O95674); CDP-diacylglycerol--glycerol-3-phosphate 3-phosphatidyltransferase, mitochondrial (PGS1, Q32NB8); Phosphatidylglycerophosphatase and protein-tyrosine phosphatase 1 (PTPMT1, Q8WUK0); Cardiolipin synthase (CRLS1, Q9UJA2); Glycerol-3-phosphate acyltransferase

Genes in the diagram:
GPAM

Metabolites:
Anteisopentacosanoyl-CoA; Anteisotridecanoyl-CoA; CDP-DG(a-13:0/a-25:0); CDP-DG(a-15:0/i-12:0); Coenzyme A; Cytidine monophosphate; Cytidine triphosphate; Dihydroxyacetone phosphate; Glycerol 3-phosphate; Hydrogen Ion; LysoPA(a-13:0/0:0); NAD; NADH; PA(a-13:0/a-25:0); PG(16:0/16:0); PGP(a-13:0/a-25:0); Phosphate; Pyrophosphate; Water

Reactions among these elements:
1. Dihydroxyacetone phosphate + NADH => Glycerol 3-phosphate + NAD; catalyst: Glycerol-3-phosphate dehydrogenase [NAD(+)], cytoplasmic (GPD1)
2. Anteisotridecanoyl-CoA + Glycerol 3-phosphate => Coenzyme A + LysoPA(a-13:0/0:0); catalyst: Glycerol-3-phosphate acyltransferase (GPAM)
3. LysoPA(a-13:0/0:0) + Anteisopentacosanoyl-CoA => PA(a-13:0/a-25:0) + Coenzyme A; catalyst: 1-Acyl-sn-glycerol-3-phosphate acyltransferase epsilon (AGPAT5)
4. Cytidine triphosphate + PA(a-13:0/a-25:0) => Pyrophosphate + CDP-DG(a-13:0/a-25:0); catalyst: Phosphatidate cytidylyltransferase 2 (CDS2)
5. CDP-DG(a-13:0/a-25:0) + Glycerol 3-phosphate => PGP(a-13:0/a-25:0) + Cytidine monophosphate; catalyst: CDP-diacylglycerol--glycerol-3-phosphate 3-phosphatidyltransferase, mitochondrial (PGS1)

References:
PMID 16678169, PMID 21173190, PMID 22409430, PMID 16460752, PMID 24549054, PMID 7772607, PMID 14702039, PMID 17974005